23973 (SBRG/Pseudomonas_putida_GEMs): Alanine and Aspartate Metabolism
Organism: an organism or community that the file does not name
10 reactions and 15 genes.
The model file names no subsystems; reactions are grouped by the subsystem or pathway that their identifiers have in BiGG, VMH, KEGG or MetaCyc, so a group may be only a fragment of its pathway.

reaction | equation | compartment | EC | gene rule | PMID
ALAR: alanine racemase | L-Alanine <-> D-Alanine | cytosol | 5.1.1.1 | PP_5269 or PP_3722 | -
DAAD: D Amino acid dehydrogenase | D-Alanine + FAD + H2O -> FADH2 + Ammonium + Pyruvate | cytosol | 1.4.99.1 | PP_4434 or PP_5270 | -
ALATA_L: L alanine transaminase | 2-Oxoglutarate + L-Alanine <-> L-Glutamate + Pyruvate | cytosol | 2.6.1.2 | PP_1872 or PP_0817 | -
ASPTA: aspartate transaminase | 2-Oxoglutarate + L-Aspartate <-> L-Glutamate + Oxaloacetate | cytosol | 2.6.1.1 | PP_3721 or PP_1972 | -
ASNNpp: L asparaginase | L-Asparagine + H2O -> L-Aspartate + Ammonium | compartment p | 3.5.1.1 | PP_2453 | -
ASPR: Aspartate racemase | D-Aspartate -> L-Aspartate | cytosol | 5.1.1.13 | CD630_22540 | -
ASNS1: asparagine synthase glutamine hydrolysing | L-Aspartate + ATP + L-Glutamine + H2O -> AMP + L-Asparagine + L-Glutamate + H+ + Diphosphate | cytosol | 6.3.5.4 | PP_1750 | -
ASNN: L asparaginase | L-Asparagine + H2O -> L-Aspartate + Ammonium | cytosol | 3.5.1.1 | PP_0495 or PP_1160 | -
ASPO1: L aspartate oxidase | L-Aspartate + H2O + O2 -> Hydrogen peroxide + Ammonium + Oxaloacetate | cytosol | 1.4.3.16 | PP_1426 | -
ASPT: L aspartase | L-Aspartate -> Fumarate + Ammonium | cytosol | 4.3.1.1 | PP_5338 | -